Organism: Prevotella bivia DSM 20514
Category: Metabolite Pathway / Metabolic
Propagated by homology from SMP0001054

Description:
Phospholipids are membrane components in E. coli. The major phospholipids of E. coli are phosphatidylethanolamine, phosphatidylglycerol, and cardiolipin. All phospholipids contain sn-glycerol-3-phosphate esterified with fatty acids at the sn-1 and sn-2 positions. The reaction starts from a glycerone phosphate (dihydroxyacetone phosphate) produced in glycolysis. The glycerone phosphate is transformed into an sn-glycerol 3-phosphate (glycerol 3 phosphate) by NADPH-driven glycerol-3-phosphate dehydrogenase. sn-Glycerol 3-phosphate is transformed to a 1-acyl-sn-glycerol 3-phosphate (lysophosphatidic acid). This can be achieved by an sn-glycerol-3-phosphate acyltransferase that interacts either with a long-chain acyl-CoA or with an acyl-[acp]. The 1-acyl-sn-glycerol 3-phosphate is transformed into a 1,2-diacyl-sn-glycerol 3-phosphate (phosphatidic acid) through a 1-acylglycerol-3-phosphate O-acyltransferase. This compound is then converted into a CPD-diacylglycerol through a CTP phosphatidate cytididyltransferase. CPD-diacylglycerol can be transformed either into an L-1-phosphatidylserine or an L-1-phosphatidylglycerol-phosphate through a phosphatidylserine synthase or a phosphatidylglycerophosphate synthase, respectively. The L-1-phosphatidylserine transforms into L-1-phosphatidylethanolamine through a phosphatidylserine decarboxylase. On the other hand, L-1-phosphatidylglycerol-phosphate gets transformed into an L-1-phosphatidyl-glycerol through a phosphatidylglycerophosphatase. These 2 products combine to produce a cardiolipin and an ethanolamine. The L-1 phosphatidyl-glycerol can also interact with cardiolipin synthase resulting in a glycerol and a cardiolipin.

Proteins:
Glycerol-3-phosphate dehydrogenase; 1-acyl-sn-glycerol-3-phosphate acyltransferase; Phosphatidate cytidylyltransferase; Cardiolipin synthase; PhosphatidylSerine SYnthase; Pyruvate dehydrogenase

Genes in the diagram:
PrebiDRAFT_1079, PrebiDRAFT_1495, PrebiDRAFT_1030, PrebiDRAFT_1059, PrebiDRAFT_1744, PrebiDRAFT_1773, PrebiDRAFT_1774, PrebiDRAFT_1890, PrebiDRAFT_1402, PrebiDRAFT_1047

Metabolites:
acyl-[acp] ; a holo-[acyl-carrier protein]; Carbon dioxide; CDP-DG(14:0/16:0); CDP-DG(19:0cycw7/14:0); CL(14:0/16:0/19:0cycw7/14:0); Coenzyme A; Cytidine monophosphate; Cytidine triphosphate; Dihydroxyacetone phosphate; Ethanolamine; Glycerol; Glycerol 3-phosphate; Hydrogen Ion; L-Serine; LysoPA(14:0/0:0); NADP; NADPH; PA(14:0/16:0); PE(14:0/16:0); PG(14:0/16:0); PG(19:0cycw7/14:0); PGP(19:0cycw7/14:0); Phosphate; Phosphatidylserine; Protein; PS(14:0/16:0); Pyrophosphate; Tetradecanoyl-CoA ; Water

Reactions among these elements:
1. PG(19:0cycw7/14:0) + PG(14:0/16:0) => Glycerol + CL(14:0/16:0/19:0cycw7/14:0); catalyst: cardiolipin synthase
2. PA(14:0/16:0) + Hydrogen Ion + Cytidine triphosphate => Pyrophosphate + CDP-DG(14:0/16:0); catalyst: Phosphatidate cytidylyltransferase
3. CDP-DG(14:0/16:0) + L-Serine => PS(14:0/16:0) + Cytidine monophosphate + Hydrogen Ion; catalyst: phosphatidylserine synthase

Pathway: Phospholipid Biosynthesis CL(14:0/16:0/19:0cycw7/14:0) (SMP0585575)